5-aminoimidazole ribonucleotide biosynthesis II in an organism or community that the file does not name
Subsystem of Generated from BioCyc Pathway/Genome Database (SystemsBioinformatics/pub-data), a genome-scale metabolic model of an organism or community that the file does not name. It holds 5 reactions and 5 genes.
The model file names no subsystems; reactions are grouped by the subsystem or pathway that their identifiers have in BiGG, VMH, KEGG or MetaCyc, so a group may be only a fragment of its pathway.

1. 5-Phosphoribosylamine:pyrophosphate phosphoribosyltransferase, EC 2.4.2.14
   5-phospho-alpha-D-ribose 1-diphosphate + L-glutamine + H2O => 5-phospho-beta-D-ribosylamine + diphosphate + L-glutamate  (CCO-CYTOSOL)
   Genes: BP1415
   Note: BIOCYC: PRPPAMIDOTRANS-RXN

2. 5-Phospho-D-ribosylamine:glycine ligase (ADP-forming), EC 6.3.4.13
   5-phospho-beta-D-ribosylamine + glycine + ATP => N1-(5-phospho-beta-D-ribosyl)glycinamide + phosphate + ADP + H+  (CCO-CYTOSOL)
   Genes: BP2309
   Note: BIOCYC: GLYRIBONUCSYN-RXN

3. glycinamide ribonucleotide transformylase, EC 2.1.2.-
   N1-(5-phospho-beta-D-ribosyl)glycinamide + formate + ATP => N2-formyl-N1-(5-phospho-beta-D-ribosyl)glycinamide + phosphate + ADP + H+  (CCO-CYTOSOL)
   Genes: BP0702
   Note: BIOCYC: GARTRANSFORMYL2-RXN

4. 5'-Phosphoribosylformylglycinamide:L-glutamine amido-ligase, EC 6.3.5.3
   N2-formyl-N1-(5-phospho-beta-D-ribosyl)glycinamide + L-glutamine + ATP + H2O => 2-(formamido)-N1-(5-phospho-beta-D-ribosyl)acetamidine + L-glutamate + phosphate + ADP + H+  (CCO-CYTOSOL)
   Genes: BP2668
   Note: BIOCYC: FGAMSYN-RXN

5. 2-(Formamido)-N1-(5-phosphoribosyl)acetamidine cyclo-ligase, EC 6.3.3.1
   2-(formamido)-N1-(5-phospho-beta-D-ribosyl)acetamidine + ATP => 5-amino-1-(5-phospho-beta-D-ribosyl)imidazole + phosphate + ADP + H+  (CCO-CYTOSOL)
   Genes: BP0242
   Note: BIOCYC: AIRS-RXN